# Two-component system - Pseudomonas brassicacearum DF41
KEGG pathway pbc02020
Organism: Pseudomonas brassicacearum DF41 (Prokaryotes > Bacteria > other Gammaproteobacteria > Pseudomonas)
The steps and any description are KEGG's general ones. This genome's genes are matched to them by orthology.
Class: Environmental Information Processing > Signal transduction

Interactions and regulation (reference wiring, genes placed by orthology)
  Orthophosphate is linked to CD58_00035 [phoR]/CD58_29310 [phoR] (relation type not given).
  CD58_00035 [phoR]/CD58_29310 [phoR] activates CD58_29305 [phoB] by phosphorylation.
  Nitrate/Nitrite is linked to CD58_13155 [narX] (relation type not given).
  CD58_13155 [narX] activates CD58_13150 [narL] by phosphorylation.
  CD58_13150 [narL] induces expression of narZ, narH, CD58_13180 [narJ] and CD58_13185 [narI].
  Magnesium cation is linked to CD58_22620 [phoQ] (relation type not given).
  CD58_22620 [phoQ] activates CD58_22625 [phoP] by phosphorylation.
  Polymyxin B is linked to CD58_22620 [phoQ] (relation type not given).
  Potassium cation is linked to CD58_01315 [envZ] (relation type not given).
  CD58_01315 [envZ] activates CD58_01310 [ompR] by phosphorylation.
  CD58_22645 [rstB] activates CD58_22650 [rstA] by phosphorylation.
  CD58_27295 [creC] activates CD58_27300 [creB] by phosphorylation.
  CD58_23055 [cpxR] induces expression of CD58_07530 [degP].
  CD58_08520 [csrA]/CD58_10620 [csrA]/CD58_22770 [csrA] induces expression of CD58_22545 [barA].
  CD58_22545 [barA] activates CD58_14180 [uvrY]/CD58_19410 [uvrY] by phosphorylation.
  Copper is linked to CD58_09810 [cusS]/CD58_17820 [cusS]/CD58_24425 [cusS] (relation type not given).
  CD58_09810 [cusS]/CD58_17820 [cusS]/CD58_24425 [cusS] activates CD58_09815 [cusR]/CD58_17825 [cusR]/CD58_24420 [cusR] by phosphorylation.
  CD58_10840 [baeS] activates CD58_10835 [baeR] by phosphorylation.
  CD58_10835 [baeR] represses expression of CD58_15550 [mdtA], CD58_15545 [mdtB] and CD58_15540 [mdtC].
  CD58_09095 [evgS]/CD58_20585 [evgS] activates CD58_09100 [evgA]/CD58_20575 [evgA]/CD58_23200 [evgA] by phosphorylation.
  L-Noradrenaline/L-Adrenaline activates CD58_09270 [qseC]/CD58_16520 [qseC].
  CD58_09270 [qseC]/CD58_16520 [qseC] activates CD58_09265 [qseB]/CD58_16515 [qseB] by phosphorylation.
  CD58_09265 [qseB]/CD58_16515 [qseB] induces expression of CD58_08220 [fliC], fliA and motC/CD58_02760 [motA].
  Potassium cation activates CD58_08835 [kdpD].
  CD58_08835 [kdpD] activates CD58_08840 [kdpE] by phosphorylation.
  CD58_08840 [kdpE] induces expression of CD58_08820 [kdpA], CD58_08825 [kdpB] and CD58_08830 [kdpC].
  CD58_07480 [tctE] activates CD58_07475 [tctD] by phosphorylation.
  CD58_07475 [tctD] induces expression of CD58_07455 [tctA]/CD58_17900 [tctA], CD58_07460 [tctB] and CD58_07465 [tctC].
  CD58_18660 [vicR] induces expression of CD58_26170 [sacB].
  Nitrogen is linked to CD58_01735 [glnL] (relation type not given).
  CD58_01735 [glnL] activates glnG by phosphorylation.
  glnG induces expression of glnA group (glnA, CD58_07635 [glnA], CD58_20150 [glnA], CD58_22715 [glnA], CD58_28235 [glnA], CD58_28245 [glnA]).
  Succinate/(S)-Malate/L-Aspartate is linked to CD58_01430 [dctB]/CD58_23795 [dctB] (relation type not given).
  CD58_01430 [dctB]/CD58_23795 [dctB] activates CD58_01425 [dctD]/CD58_23800 [dctD] by phosphorylation.
  CD58_01425 [dctD]/CD58_23800 [dctD] induces expression of CD58_22610 [dctA].
  CD58_25375 [pilS] activates the complex of CD58_25380 [pilR] + CD58_04605 [rpoN] by phosphorylation.
  The complex of CD58_25380 [pilR] + CD58_04605 [rpoN] induces expression of CD58_25260 [pilA].
  CD58_00240 [kinB] activates CD58_00245 [algB] by phosphorylation.
  CD58_00245 [algB] induces expression of CD58_24305 [algD].
  L-Noradrenaline/L-Adrenaline is linked to CD58_09270 [qseC]/CD58_16520 [qseC] (relation type not given).
  The complex of CD58_27875 [pilJ] + CD58_27865 [chpA] + CD58_27880 [pilI] activates CD58_27890 [pilG] and CD58_27885 [pilH] by phosphorylation.
  The complex of CD58_08390 [cheA]/CD58_11825 [cheA] + CD58_09620 [aer] group (CD58_09620 [aer], CD58_00870 [mcp], CD58_01510 [mcp], CD58_01820 [mcp], CD58_01940 [mcp], CD58_01945 [mcp], CD58_01950 [mcp], CD58_02425 [mcp], CD58_03295 [mcp], CD58_03720 [mcp], CD58_04290 [mcp], CD58_07600 [mcp], CD58_09990 [mcp], CD58_10955 [mcp], CD58_11110 [mcp], CD58_11820 [mcp], CD58_11840 [mcp], CD58_12395 [mcp], CD58_13390 [mcp], CD58_13595 [mcp], CD58_15745 [mcp], CD58_16555 [mcp], CD58_16600 [mcp], CD58_17380 [mcp], CD58_17600 [mcp], CD58_18910 [mcp], CD58_21670 [mcp], CD58_22960 [mcp], CD58_24665 [mcp], CD58_24940 [mcp], CD58_24975 [mcp], CD58_25320 [mcp], CD58_28740 [mcp], CD58_29685 [mcp]) + CD58_08415 [cheW]/CD58_08420 [cheW]/CD58_11815 [cheW] activates CD58_08380 [cheY]/CD58_11835 [cheY], CD58_08395 [cheB]/CD58_11800 [cheB]/CD58_13740 [cheB] and CD58_04960 [cheV]/CD58_09200 [cheV]/CD58_22685 [cheV] by phosphorylation.
  CD58_08395 [cheB]/CD58_11800 [cheB]/CD58_13740 [cheB] inhibits CD58_09620 [aer] group by demethylation.
  CD58_11810 [cheR]/CD58_13735 [cheR]/CD58_22680 [cheR] activates CD58_09620 [aer] group by methylation.
  The complex of CD58_05795 [wspA] + CD58_05800 [wspB]/CD58_05810 [wspD] + CD58_05815 [wspE] activates CD58_05825 [wspR] and CD58_05820 [wspF] by phosphorylation.
  CD58_05820 [wspF] inhibits CD58_05795 [wspA] by demethylation.
  CD58_05825 [wspR] is linked to 3',5'-Cyclic diGMP (relation type not given).
  CD58_05805 [wspC] activates CD58_05795 [wspA] by methylation.
  CD58_28615 [algR] induces expression of CD58_24305 [algD].
  CD58_08245 [flrA] induces expression of CD58_08250 [flrB].
  CD58_08250 [flrB] activates CD58_08255 [flrC] by phosphorylation.
  CD58_04605 [rpoN] induces expression of CD58_08250 [flrB].
  CD58_04605 [rpoN] induces expression of CD58_23330 [aauS].
  CD58_23330 [aauS] activates CD58_23335 [aauR] by phosphorylation.
  CD58_23335 [aauR] induces expression of CD58_10640 [aspQ], CD58_23325 [gltL], CD58_23320 [gltK], CD58_23315 [gltJ] and CD58_23310 [gltI].
  L-Glutamate is linked to CD58_23330 [aauS] (relation type not given).
  CD58_04430 [regB] activates CD58_04435 [regA] by phosphorylation.
  CD58_04435 [regA] induces expression of CD58_07050 [CYC] group (CD58_07050 [CYC], CD58_13030 [CYC], CD58_14980 [CYC], CD58_18520 [CYC]), CD58_24565 [UQCRFS1], CD58_24560 [CYTB], CD58_24555 [CYC1], CD58_09590 [ccoN]/CD58_09610 [ccoN], CD58_09585 [ccoO]/CD58_09605 [ccoO], CD58_09580 [ccoQ]/CD58_09600 [ccoQ], CD58_09575 [ccoP]/CD58_09595 [ccoP], CD58_16770 [cydA]/CD58_25640 [cydA], CD58_16765 [cydB]/CD58_25635 [cydB] and CD58_16760 [cydX].
  CD58_09075 [sagS] activates CD58_08300 [hptB] by phosphorylation.
  CD58_08300 [hptB] activates CD58_08295 [hsbR] by phosphorylation.
  CD58_08295 [hsbR] inhibits CD58_08290 [hsbA] by phosphorylation.
  CD58_08290 [hsbA] inhibits CD58_22695 [flgM].
  CD58_22695 [flgM] inhibits fliA.
  CD58_21760 [two-component system, sensor histidine kinase] activates CD58_08300 [hptB] by phosphorylation.
  CD58_14135 [two-component system, sensor histidine kinase] activates CD58_08300 [hptB] by phosphorylation.

Genes
  CD58_00035: histidine kinase [K07636; EC 2.7.13.3]
  CD58_29310: histidine kinase [K07636; EC 2.7.13.3]
  CD58_29305: transcriptional regulator PhoB [K07657]
  CD58_02490: phosphodiesterase [K01113; EC 3.1.3.1]
  CD58_04320: alkaline phosphatase [K01113; EC 3.1.3.1]
  CD58_03980: ABC transporter substrate-binding protein [K02040]
  CD58_10530: membrane protein [K02040]
  CD58_17990: phosphate ABC transporter substrate-binding protein [K02040]
  CD58_29355: phosphate-binding protein [K02040]
  CD58_22620: histidine kinase [K07637; EC 2.7.13.3]
  CD58_22625: transcriptional regulator [K07660]
  CD58_01315: ATPase [K07638; EC 2.7.13.3]
  CD58_01310: chemotaxis protein CheY [K07659]
  CD58_23055: chemotaxis protein CheY [K07662]
  CD58_22645: histidine kinase [K07639; EC 2.7.13.3]
  CD58_22650: chemotaxis protein CheY [K07661]
  CD58_07530: serine peptidase [K04771; EC 3.4.21.107]
  CD58_27295: histidine kinase [K07641; EC 2.7.13.3]
  CD58_27300: transcriptional regulator [K07663]
  CD58_10840: histidine kinase [K07642; EC 2.7.13.3]
  CD58_10835: transcriptional regulator [K07664]
  CD58_15550: secretion protein HlyD [K07799]
  CD58_15545: multidrug transporter [K07788]
  CD58_15540: multidrug transporter [K07789]
  CD58_09810: ATPase [K07644; EC 2.7.13.3]
  CD58_17820: histidine kinase [K07644; EC 2.7.13.3]
  CD58_24425: histidine kinase [K07644; EC 2.7.13.3]
  CD58_09815: transcriptional regulator [K07665]
  CD58_17825: transcriptional regulator [K07665]
  CD58_24420: transcriptional regulator [K07665]
  CD58_09270: histidine kinase [K07645; EC 2.7.13.3]
  CD58_16520: histidine kinase [K07645; EC 2.7.13.3]
  CD58_09265: transcriptional regulator [K07666]
  CD58_16515: XRE family transcriptional regulator [K07666]
  CD58_08220: flagellin [K02406]
  fliA (CD58_08375): flagellar biosynthesis sigma factor [K02405]
  CD58_02760: flagellar motor protein MotA [K02556]
  motC (CD58_08400): flagellar motor protein [K02556]
  CD58_08835: histidine kinase [K07646; EC 2.7.13.3]
  CD58_08840: transcriptional regulator [K07667]
  CD58_08820: ATPase [K01546]
  CD58_08825: potassium-transporting ATPase subunit B [K01547; EC 7.2.2.6]
  CD58_08830: ATPase [K01548]
  CD58_07480: histidine kinase [K07649; EC 2.7.13.3]
  CD58_07475: transcriptional regulator [K07774]
  CD58_07455: tripartite tricarboxylate transporter TctA [K07793]
  CD58_17900: membrane protein [K07793]
  CD58_07460: membrane protein [K07794]
  CD58_07465: tricarboxylic transport membrane protein [K07795]
  CD58_00495: cytochrome B561 [K02259; EC 1.17.99.9]
  CD58_18660: chemotaxis protein CheY [K07668]
  CD58_26170: sucrase [K00692; EC 2.4.1.10]
  CD58_00005: chromosomal replication initiation protein [K02313]
  CD58_14695: AMP-dependent synthetase [K03367; EC 6.1.1.13]
  CD58_14700: AMP-dependent synthetase [K03367; EC 6.1.1.13]
  CD58_06430: membrane protein [K14205; EC 2.3.2.3]
  CD58_16630: membrane protein [K18093; EC 3.4.21.-]
  CD58_28615: chemotaxis protein CheY [K08083]
  CD58_24305: GDP-mannose dehydrogenase [K00066; EC 1.1.1.132]
  CD58_13155: histidine kinase [K07673; EC 2.7.13.3]
  CD58_13150: hypothetical protein [K07684]
  narZ (CD58_13170): nitrate reductase [K00370; EC 1.7.5.1, 1.7.99.-]
  narH (CD58_13175): nitrate reductase [K00371; EC 1.7.5.1, 1.7.99.-]
  CD58_13185: nitrate reductase [K00374; EC 1.7.5.1, 1.7.99.-]
  CD58_13180: nitrate reductase [K00373]
  CD58_14175: histidine kinase [K07675; EC 2.7.13.3]
  CD58_22545: chemotaxis protein CheY [K07678; EC 2.7.13.3]
  CD58_14180: LuxR family transcriptional regulator [K07689]
  CD58_19410: chemotaxis protein CheY [K07689]
  CD58_08520: carbon storage regulator [K03563]
  CD58_10620: carbon storage regulator [K03563]
  CD58_22770: carbon storage regulator [K03563]
  CD58_09095: chemotaxis protein CheY [K07679; EC 2.7.13.3]
  CD58_20585: histidine kinase [K07679; EC 2.7.13.3]
  CD58_09100: LuxR family transcriptional regulator [K07690]
  CD58_20575: LuxR family transcriptional regulator [K07690]
  CD58_23200: LuxR family transcriptional regulator [K07690]
  ampC (CD58_19950): beta-lactamase/D-alanine carboxypeptidase [K01467; EC 3.5.2.6]
  CD58_21600: pilus assembly protein PilA [K02651]
  CD58_21605: pilus assembly protein PilA [K02651]
  CD58_21585: pilus assembly protein CpaB [K02279]
  CD58_21535: secretin [K02280]
  CD58_21565: chemotaxis protein CheY [K02282]
  CD58_21560: pilus assembly protein CpaF [K02283; EC 7.4.2.8]
  CD58_21555: secretion system protein [K12510]
  CD58_21550: type II secretion system protein [K12511]
  CD58_21540: hypothetical protein [K27079]
  glnD (CD58_06040): protein-PII uridylyltransferase [K00990; EC 2.7.7.59]
  CD58_01735: histidine kinase [K07708; EC 2.7.13.3]
  glnG (CD58_01730): nitrogen regulation protein NR(I) [K07712]
  glnA (CD58_01755): glutamine synthetase [K01915; EC 6.3.1.2]
  CD58_07635: glutamine synthetase [K01915; EC 6.3.1.2]
  CD58_20150: glutamine synthetase [K01915; EC 6.3.1.2]
  CD58_22715: glutamate--ammonia ligase [K01915; EC 6.3.1.2]
  CD58_28235: glutamine synthetase [K01915; EC 6.3.1.2]
  CD58_28245: gamma-glutamylputrescine synthetase [K01915; EC 6.3.1.2]
  CD58_25195: Fis family transcriptional regulator [K07713]
  CD58_24980: Short chain fatty acid transporter [K02106]
  CD58_03375: acetyl-CoA acetyltransferase [K00626; EC 2.3.1.9]
  CD58_14585: acetyl-CoA acetyltransferase [K00626; EC 2.3.1.9]
  CD58_19870: acetyl-CoA acetyltransferase [K00626; EC 2.3.1.9]
  CD58_21145: acetyl-CoA acetyltransferase [K00626; EC 2.3.1.9]
  CD58_01430: ATPase [K10125; EC 2.7.13.3]
  CD58_23795: cytochrome C biogenesis protein CcmE [K10125; EC 2.7.13.3]
  CD58_01425: Fis family transcriptional regulator [K10126]
  CD58_23800: C4-dicarboxylate ABC transporter [K10126]
  CD58_22610: C4-dicarboxylate ABC transporter [K11103]
  CD58_25375: histidine kinase [K02668; EC 2.7.13.3]
  CD58_25380: type 4 fimbriae expression regulatory protein PilR [K02667]
  CD58_04605: RNA polymerase factor sigma-54 [K03092]
  CD58_25260: fimbrial protein [K02650]
  CD58_00240: histidine kinase [K11383; EC 2.7.13.3]
  CD58_00245: chemotaxis protein CheY [K11384]
  CD58_11810: SAM-dependent methyltransferase [K00575; EC 2.1.1.80]
  CD58_13735: chemotaxis protein CheR [K00575; EC 2.1.1.80]
  CD58_22680: chemotaxis protein [K00575; EC 2.1.1.80]
  CD58_00870: chemotaxis protein [K03406]
  CD58_01510: chemotaxis protein [K03406]
  CD58_01820: chemotaxis protein [K03406]
  CD58_01940: chemotaxis protein [K03406]
  CD58_01945: chemotaxis protein [K03406]
  CD58_01950: chemotaxis protein [K03406]
  CD58_02425: chemotaxis protein [K03406]
  CD58_03295: chemotaxis protein [K03406]
  CD58_03720: chemotaxis protein [K03406]
  CD58_04290: chemotaxis protein [K03406]
  CD58_07600: chemotaxis protein [K03406]
  CD58_09990: chemotaxis protein [K03406]
  CD58_10955: chemotaxis protein [K03406]
  CD58_11110: chemotaxis protein [K03406]
  CD58_11820: chemotaxis protein [K03406]
  CD58_11840: chemotaxis protein [K03406]
  CD58_12395: chemotaxis protein [K03406]
  CD58_13390: chemotaxis protein [K03406]
  CD58_13595: chemotaxis protein [K03406]
  CD58_15745: chemotaxis protein [K03406]
  CD58_16555: chemotaxis protein [K03406]
  CD58_16600: chemotaxis protein [K03406]
  CD58_17380: chemotaxis protein [K03406]
  CD58_17600: chemotaxis protein [K03406]
  CD58_18910: chemotaxis protein [K03406]
  CD58_21670: chemotaxis protein [K03406]
  CD58_22960: chemotaxis protein [K03406]
  CD58_24665: chemotaxis protein [K03406]
  CD58_24940: chemotaxis protein [K03406]
  CD58_24975: chemotaxis protein [K03406]
  CD58_25320: chemotaxis protein [K03406]
  CD58_28740: chemotaxis protein [K03406]
  CD58_29685: chemotaxis protein [K03406]
  CD58_09620: chemotaxis protein [K03776]
  CD58_08415: chemotaxis protein CheW [K03408]
  CD58_08420: chemotaxis protein CheW [K03408]
  CD58_11815: chemotaxis protein CheW [K03408]
  CD58_08390: chemotaxis protein CheA [K03407; EC 2.7.13.3]
  CD58_11825: chemotaxis protein CheA [K03407; EC 2.7.13.3]
  CD58_08380: histidine kinase [K03413]
  CD58_11835: chemotaxis protein CheY [K03413]
  CD58_08395: chemotaxis protein CheY [K03412; EC 3.1.1.61, 3.5.1.44]
  CD58_11800: chemotaxis protein CheY [K03412; EC 3.1.1.61, 3.5.1.44]
  CD58_13740: chemotaxis protein CheB [K03412; EC 3.1.1.61, 3.5.1.44]
  CD58_04960: chemotaxis protein CheW [K03415]
  CD58_09200: chemotaxis protein CheW [K03415]
  CD58_22685: chemotaxis protein CheW [K03415]
  CD58_27875: chemotaxis protein [K02660]
  CD58_27880: protein PilI [K02659]
  CD58_27865: chemotaxis protein CheA [K06596]
  CD58_27890: hypothetical protein [K02657]
  CD58_27885: chemotaxis protein CheY [K02658]
  CD58_27860: chemotaxis protein [K06598]
  CD58_05805: chemotaxis protein CheR [K13486]
  CD58_05795: chemotaxis protein [K13487]
  CD58_05800: chemotaxis protein CheW [K13488]
  CD58_05810: chemotaxis protein CheW [K13489]
  CD58_05815: chemotaxis protein CheA [K13490]
  CD58_05820: chemotaxis protein [K13491; EC 3.1.1.61]
  CD58_05825: diguanylate cyclase [K11444; EC 2.7.7.65]
  CD58_01595: histidine kinase [K11354; EC 2.7.13.3]
  CD58_13750: chemotaxis protein CheY [K13589]
  CD58_05125: C4-dicarboxylate ABC transporter [K11688]
  CD58_12235: C4-dicarboxylate ABC transporter [K11688]
  CD58_13900: ABC transporter substrate-binding protein [K11688]
  CD58_12230: C4-dicarboxylate ABC transporter [K11689]
  CD58_13890: C4-dicarboxylate ABC transporter permease [K11689]
  CD58_12225: membrane protein [K11690]
  CD58_13895: L-dehydroascorbate transporter large permease subunit [K11690]
  CD58_08245: ATPase AAA [K10941]
  CD58_08250: histidine kinase [K10942; EC 2.7.13.3]
  CD58_08255: Fis family transcriptional regulator [K10943]
  CD58_23330: histidine kinase [K17060; EC 2.7.13.3]
  CD58_23335: Fis family transcriptional regulator [K17061]
  CD58_23325: amino acid ABC transporter ATP-binding protein [K10004; EC 7.4.2.1]
  CD58_23320: amino acid ABC transporter permease [K10002]
  CD58_23315: amino acid ABC transporter permease [K10003]
  CD58_23310: ABC transporter [K10001]
  CD58_10640: glutaminase [K05597; EC 3.5.1.38]
  CD58_00830: Crp/Fnr family transcriptional regulator [K10914]
  CD58_07705: cyclic nucleotide-binding protein [K10914]
  CD58_26870: cyclic AMP receptor protein [K10914]
  CD58_19775: glutaminase [K01425; EC 3.5.1.2]
  CD58_04430: histidine kinase [K15011; EC 2.7.13.3]
  CD58_04435: chemotaxis protein CheY [K15012]
  CD58_24565: ubiquinol-cytochrome C reductase [K00411; EC 7.1.1.8]
  CD58_24560: cytochrome B [K00412]
  CD58_24555: cytochrome C [K00413]
  CD58_07050: calcium channel protein [K08738]
  CD58_13030: cytochrome C biogenesis protein CcsA [K08738]
  CD58_14980: cytochrome C biogenesis protein CcsA [K08738]
  CD58_18520: cytochrome C biogenesis protein CcsA [K08738]
  CD58_09590: cbb3-type cytochrome c oxidase subunit I [K00404; EC 7.1.1.9]
  CD58_09610: cbb3-type cytochrome c oxidase subunit I [K00404; EC 7.1.1.9]
  CD58_09585: cbb3-type cytochrome c oxidase subunit II [K00405]
  CD58_09605: cbb3-type cytochrome c oxidase subunit II [K00405]
  CD58_09580: cytochrome oxidase [K00407]
  CD58_09600: cytochrome C oxidase [K00407]
  CD58_09575: cytochrome Cbb3 [K00406]
  CD58_09595: cytochrome Cbb3 [K00406]
  CD58_16770: cytochrome d terminal oxidase subunit 1 [K00425; EC 7.1.1.7]
  CD58_25640: cytochrome D ubiquinol oxidase subunit I [K00425; EC 7.1.1.7]
  CD58_16765: cytochrome d ubiquinol oxidase subunit 2 [K00426; EC 7.1.1.7]
  CD58_25635: ubiquinol oxidase subunit II [K00426; EC 7.1.1.7]
  CD58_16760: membrane protein [K00424; EC 7.1.1.7]
  CD58_02660: channel protein TolC [K12340]
  CD58_15245: channel protein TolC [K12340]
  CD58_22535: membrane protein [K12340]
  CD58_10440: polysaccharide biosynthesis protein [K01991]
  CD58_21460: protein tyrosine phosphatase [K25307; EC 3.1.3.48]
  CD58_08705: UDP-N-acetylglucosamine 2-epimerase [K01791; EC 5.1.3.14]
  CD58_13885: UDP-N-acetylglucosamine 2-epimerase [K01791; EC 5.1.3.14]
  CD58_08710: UDP-N-acetyl-D-mannosaminuronic acid dehydrogenase [K02472; EC 1.1.1.336]
  CD58_00865: RNA polymerase sigma factor [K23514]
  CD58_03885: RNA polymerase sigma factor [K23514]
  CD58_14470: RNA polymerase sigma factor [K23514]
  CD58_15490: RNA polymerase sigma factor [K23514]
  CD58_19750: RNA polymerase sigma factor [K23514]
  CD58_27245: RNA polymerase sigma factor [K23514]
  CD58_00860: peptide ABC transporter substrate-binding protein [K07165]
  CD58_03880: iron dicitrate transport regulator FecR [K07165]
  CD58_11670: iron dicitrate transport regulator FecR [K07165]
  CD58_14475: sugar ABC transporter substrate-binding protein [K07165]
  CD58_15495: membrane protein [K07165]
  CD58_19745: iron dicitrate transport regulator FecR [K07165]
  CD58_20550: peptide ABC transporter substrate-binding protein [K07165]
  CD58_27250: amino acid ABC transporter substrate-binding protein [K07165]
  CD58_09075: histidine kinase [K20973; EC 2.7.13.3]
  CD58_21760: histidine kinase [K20974; EC 2.7.13.3]
  CD58_14135: ATPase [K20975; EC 2.7.13.3]
  CD58_08300: histidine kinase [K20976]
  CD58_08295: chemotaxis protein CheY [K20977]
  CD58_08290: anti-anti-sigma factor [K20978]
  CD58_22695: flagellar biosynthesis anti-sigma factor FlgM [K02398]
  CD58_07865: histidine kinase
  CD58_13440: peptide ABC transporter substrate-binding protein
  CD58_23570: porin
